Drug metabolism in Streptococcus gallolyticus subsp gallolyticus TX20005
Subsystem of AGORA2 Streptococcus gallolyticus subsp gallolyticus TX20005, a genome-scale metabolic model of Streptococcus gallolyticus subsp gallolyticus TX20005, version 2.01. It holds 3 reactions and 2 genes.

1. Chloramphenicol Microbiota nitroreduction
   Chloramphenicol + H+ + NADPH <-> H2O + NADP+ + Nitrosochloramphenicol  (cytosol)
   Genes: 545774.3.1175.peg or 545774.3.488.peg

2. Clonazepam Microbiota nitroreduction
   Clonazepam + 3 H+ + 3 NADPH <-> 7-Aminoclonazepam + 2 H2O + 3 NADP+  (cytosol)
   Genes: 545774.3.1175.peg or 545774.3.488.peg

3. Nitrazepam Microbiota nitroreduction
   3 H+ + 3 NADPH + Nitrazepam, Benzalin, Neozepam <-> 7-Amino Nitrozepam + 2 H2O + 3 NADP+  (cytosol)
   Genes: 545774.3.1175.peg or 545774.3.488.peg

Genes: 545774.3.1175.peg, 545774.3.488.peg